AGORA 1.03 Bacteroides sp. D1: Purine synthesis
Organism: Bacteroides sp. D1
12 reactions and 12 genes.

1. adenylsuccinate lyase (ADSL1r), EC 4.3.2.2
   N6-(1,2-Dicarboxyethyl)-AMP <=> AMP + Fumarate  (cytosol)
   Genes: 556258.5.peg.2938

2. adenylosuccinate lyase (ADSL2r), EC 4.3.2.2
   (S)-2-[5-Amino-1-(5-phospho-D-ribosyl)imidazole-4-carboxamido]succinate <=> 5-Amino-1-(5-Phospho-D-ribosyl)imidazole-4-carboxamide + Fumarate  (cytosol)
   Genes: 556258.5.peg.2938

3. Phosphoribosylaminoimidazolecarboxamide Formyltransferase (AICART), EC 2.1.2.3
   10-Formyltetrahydrofolate + 5-Amino-1-(5-Phospho-D-ribosyl)imidazole-4-carboxamide <=> 5-Formamido-1-(5-phospho-D-ribosyl)imidazole-4-carboxamide + 5,6,7,8-Tetrahydrofolate  (cytosol)
   Genes: 556258.5.peg.2068 or 556258.5.peg.3751

4. IMP Cyclohydrolase (IMPC), EC 2.1.2.3, 3.5.4.10
   H2O + IMP <=> 5-Formamido-1-(5-phospho-D-ribosyl)imidazole-4-carboxamide  (cytosol)
   Genes: 556258.5.peg.2068

5. Glutamine Phosphoribosyldiphosphate Amidotransferase (GLUPRT), EC 2.4.2.14
   L-glutamine + H2O + 5-Phospho-alpha-D-ribose 1-diphosphate => L-glutamate(1-) + Diphosphate + 5-Phospho-beta-D-ribosylamine  (cytosol)
   Genes: 556258.5.peg.3714 or 556258.5.peg.3861

6. phosphoribosylglycinamide synthetase (PRAGS)
   ATP + Glycine + 5-Phospho-beta-D-ribosylamine => ADP + N1-(5-Phospho-D-ribosyl)glycinamide + H+ + phosphate  (cytosol)
   Genes: 556258.5.peg.232

7. phosphoribosylglycinamide formyltransferase, irreversible (GARFTi)
   10-Formyltetrahydrofolate + N1-(5-Phospho-D-ribosyl)glycinamide => N2-Formyl-N1-(5-phospho-D-ribosyl)glycinamide + H+ + 5,6,7,8-Tetrahydrofolate  (cytosol)
   Genes: 556258.5.peg.103 or 556258.5.peg.2832

8. Phosphoribosylformylglycinamidine Synthase (PRFGS), EC 6.3.5.3
   ATP + N2-Formyl-N1-(5-phospho-D-ribosyl)glycinamide + L-glutamine + H2O => ADP + 2-(Formamido)-N1-(5-phospho-D-ribosyl)acetamidine + L-glutamate(1-) + H+ + phosphate  (cytosol)
   Genes: 556258.5.peg.3603

9. phosphoribosylaminoimidazole synthase (PRAIS), EC 6.3.3.1
   ATP + 2-(Formamido)-N1-(5-phospho-D-ribosyl)acetamidine => ADP + 5-amino-1-(5-phospho-D-ribosyl)imidazole + 2 H+ + phosphate  (cytosol)
   Genes: 556258.5.peg.1726

10. Phosphoribosylaminoimidazole carboxylase (AIRC4)
   5-amino-1-(5-phospho-D-ribosyl)imidazole + ATP + Bicarbonate => 5-amino-1-(5-phospho-D-ribosyl)imidazole-4-carboxylate + ADP + H+ + phosphate  (cytosol)
   Genes: 556258.5.peg.3507

11. phosphoribosylaminoimidazolesuccinocarboxamide synthase (PRASCSi), EC 6.3.2.6
   5-amino-1-(5-phospho-D-ribosyl)imidazole-4-carboxylate + L-aspartate(1-) + ATP => (S)-2-[5-Amino-1-(5-phospho-D-ribosyl)imidazole-4-carboxamido]succinate + ADP + H+ + phosphate  (cytosol)
   Genes: 556258.5.peg.1733

12. GAR transformylase-T (GART), EC 2.1.2, 2.1.2.-
   ATP + Formate + N1-(5-Phospho-D-ribosyl)glycinamide => ADP + N2-Formyl-N1-(5-phospho-D-ribosyl)glycinamide + H+ + phosphate  (cytosol)
   Genes: 556258.5.peg.2832